214856.0 (lanl/friendlyNets): Glycerophospholipid metabolism
Organism: Alistipes finegoldii
4 reactions and 13 genes.
The model file names no subsystems; reactions are grouped by the subsystem or pathway that their identifiers have in BiGG, VMH, KEGG or MetaCyc, so a group may be only a fragment of its pathway.

1. sn-Glycero-3-phosphocholine glycerophosphohydrolase, EC 3.1.4.2, 3.1.4.46
   Glycerophosphocholine + H2O => Choline + H+ + Glycerol-3-phosphate  (cytosol)
   Genes: BDF64708.1 or BDF65857.1 or BDF63427.1 or BDF64090.1 or BDF62819.1 or BDF65850.1 or BDF65769.1 or BDF64288.1 or BDF64705.1 or BDF63213.1 or BDF63095.1

2. sn-Glycerol-3-phosphate:NADP+ 2-oxidoreductase, EC 1.1.1.94
   NADP + Glycerol-3-phosphate <=> NADPH + H+ + Glycerone-phosphate  (cytosol)
   Genes: BDF64924.1 or BDF63445.1

3. sn-Glycerol-3-phosphate:NAD+ 2-oxidoreductase, EC 1.1.1.8, 1.1.1.94
   NAD + Glycerol-3-phosphate <=> NADH + H+ + Glycerone-phosphate  (cytosol)
   Genes: BDF64924.1 or BDF63445.1

4. sn-Glycero-3-phosphoethanolamine glycerophosphohydrolase, EC 3.1.4.2, 3.1.4.46
   Glycerophosphoethanolamine + H2O => Aminoethanol + H+ + Glycerol-3-phosphate  (cytosol)
   Genes: BDF64708.1 or BDF65857.1 or BDF63427.1 or BDF64090.1 or BDF62819.1 or BDF65850.1 or BDF65769.1 or BDF64288.1 or BDF64705.1 or BDF63213.1 or BDF63095.1